One subsystem of Path2Models BMID000000140603, a genome-scale metabolic model of Synechococcus sp. (strain WH7803): 8 reactions and 7 genes.
The model assigns no subsystems; reactions are grouped by the KEGG pathway of their KEGG reaction, so a group may be only a fragment of its pathway. Arrows are two-way because the pipeline did not curate directions.

reaction | equation | compartment | EC | gene rule | PMID
R07765 | H(+) + NADH(2-) + (2E)-Octadecenoyl-[acp] <=> Octadecanoyl-[acyl-carrier protein] + NAD(+) | intracellular | 1.3.1.93 | SynWH7803_0268 | -
Acyl-[acyl-carrier-protein],hydrogen-donor:oxygen oxidoreductase | Oleoyl-[acyl-carrier protein] + 2 H2O + an oxidized electron acceptor <=> Octadecanoyl-[acyl-carrier protein] + AH2 + dioxygen | intracellular | 1.14.19.2 | SynWH7803_2415 or SynWH7803_2417 | -
steroyl-CoA,hydrogen-donor:oxygen oxidoreductase | 2 H(+) + 2 ferrocytochrome b5 + stearoyl-CoA(4-) + dioxygen <=> 2 ferricytochrome b5 + 2 H2O + oleoyl-CoA(4-) | intracellular | 1.14.19.1 | SynWH7803_2415 or SynWH7803_2417 | -
R07764 | H2O + (2E)-Octadecenoyl-[acp] <=> 3-Hydroxyoctadecanoyl-[acp] | intracellular | 4.2.1.134 | SynWH7803_1957 | -
R07763 | H(+) + 3-Oxostearoyl-[acp] + NADPH <=> 3-Hydroxyoctadecanoyl-[acp] + NADP(+) | intracellular | 1.1.1.100 | SynWH7803_1861 | -
R07759 | H(+) + 3-oxooctadecanoyl-CoA(4-) + NADPH <=> 3-hydroxyoctadecanoyl-CoA(4-) + NADP(+) | intracellular | 1.1.1.-, 1.1.1.211, 1.1.1.330 | SynWH7803_1861 | -
R07762 | CO(2) + 3-Oxostearoyl-[acp] + holo-[acyl-carrier protein] <=> carboxyacetyl-[acyl-carrier protein] + palmitoyl-[acyl-carrier protein] | intracellular | 2.3.1.179, 2.3.1.199, 2.3.1.41 | SynWH7803_0196 | -
Palmitoyl-CoA hydrolase | H2O + palmitoyl-CoA <=> H(+) + palmitate + CoA | intracellular | 3.1.2.2, 3.1.2.22 | SynWH7803_0580 | -

Subsystem: Biosynthesis of unsaturated fatty acids